One subsystem of Path2Models BMID000000142710, a genome-scale metabolic model of Candidatus Kinetoplastibacterium oncopeltii TCC290E: 6 reactions and 5 genes.
The model assigns no subsystems; reactions are grouped by the KEGG pathway of their KEGG reaction, so a group may be only a fragment of its pathway. Arrows are two-way because the pipeline did not curate directions.

1. R07765, EC 1.3.1.93
   H(+) + NADH(2-) + (2E)-Octadecenoyl-[acp] <-> Octadecanoyl-[acyl-carrier protein] + NAD(+)  (intracellular)
   Genes: CONE_0022
   KEGG R07765

2. R07764, EC 4.2.1.134
   H2O + (2E)-Octadecenoyl-[acp] <-> 3-Hydroxyoctadecanoyl-[acp]  (intracellular)
   Genes: CONE_0561
   KEGG R07764

3. R07763, EC 1.1.1.100
   H(+) + 3-Oxostearoyl-[acp] + NADPH <-> 3-Hydroxyoctadecanoyl-[acp] + NADP(+)  (intracellular)
   Genes: CONE_0708
   KEGG R07763

4. R07759, EC 1.1.1.-, 1.1.1.211, 1.1.1.330
   H(+) + 3-oxooctadecanoyl-CoA(4-) + NADPH <-> 3-hydroxyoctadecanoyl-CoA(4-) + NADP(+)  (intracellular)
   Genes: CONE_0708
   KEGG R07759

5. R07762, EC 2.3.1.179, 2.3.1.199, 2.3.1.41
   CO(2) + 3-Oxostearoyl-[acp] + holo-[acyl-carrier protein] <-> carboxyacetyl-[acyl-carrier protein] + palmitoyl-[acyl-carrier protein]  (intracellular)
   Genes: CONE_0706
   KEGG R07762

6. Palmitoyl-CoA hydrolase, EC 3.1.2.2, 3.1.2.22
   H2O + palmitoyl-CoA <-> H(+) + palmitate + CoA  (intracellular)
   Genes: CONE_0326
   KEGG R01274

Subsystem: Biosynthesis of unsaturated fatty acids